Cysteine and methionine metabolism in an organism or community that the file does not name
Subsystem of workspaceWorkingMsiModel25Aug (franciscozorrilla/Chalmers-iGEM2018), a genome-scale metabolic model of an organism or community that the file does not name. It holds 12 reactions.

- L-Homoserine + Succinyl-CoA => CoA + O-Succinyl-L-homoserine in the system. Succinyl-CoA:L-homoserine O-succinyltransferase (EC 2.3.1.46), no gene assigned.
- Hydrogen sulfide + O-Succinyl-L-homoserine => L-Homocysteine + Succinate in the system. O-succinyl-L-homoserine succinate-lyase (adding hydrogen sulfide) (EC 2.5.1.48), no gene assigned.
- 5-Methyltetrahydrofolate + L-Homocysteine => L-Methionine + 5,6,7,8-Tetrahydrofolate in the system. methionine synthase (EC 2.1.1.13), no gene assigned.
- ATP + H2O + L-Methionine => S-Adenosyl-L-methionine + Phosphate + Diphosphate in the system. methionine adenosyltransferase (EC 2.5.1.6), no gene assigned.
- 2-Oxobutanoate + Ammonium + Succinate => H2O + O-Succinyl-L-homoserine in the system. O-succinylhomoserine lyase (elimination), reversible (EC 2.5.1.48), no gene assigned.
- L-Cysteine + O-Succinyl-L-homoserine => Succinate + L-Cystathionine in the system. O-Succinyl-L-homoserine succinate-lyase (adding cysteine) (EC 2.5.1.48), no gene assigned. Closed in the default model.
- H2O + L-Cystathionine => L-Homocysteine + Ammonium + Pyruvate in the system. L-cystathionine L-homocysteine-lyase (deaminating; pyruvate-forming) (EC 4.4.1.8), no gene assigned.
- L-Cysteine + H2O <=> Hydrogen sulfide + Ammonium + Pyruvate in the system. L-Cysteine hydrogen-sulfide-lyase (deaminating; pyruvate-forming) (EC 4.4.1.8), no gene assigned.
- Hydrogen sulfide + O-Acetyl-L-homoserine => Acetate + L-Homocysteine in the system. O-acetyl-L-homoserine:methanethiol 3-amino-3-carboxypropyltransferase; (EC 2.5.1.49), no gene assigned.
- Acetyl-CoA + L-Homoserine => CoA + O-Acetyl-L-homoserine in the system. Acetyl-CoA:L-homoserine O-acetyltransferase (EC 2.3.1.31), no gene assigned.
- L-Cysteine + O-Acetyl-L-homoserine => Acetate + L-Cystathionine in the system. O-Acetyl-L-homoserine succinate-lyase (adding cysteine) (EC 2.5.1.48), no gene assigned. Closed in the default model.
- S-Adenosyl-L-homocysteine + H2O => Adenine + S-Ribosyl-L-homocysteine in the system. S-adenosylhomocysteine nucleosidase (EC 3.2.2.9), no gene assigned.